Cardiolipin Biosynthesis CL(20:5(5Z,8Z,11Z,14Z,17Z)/16:1(9Z)/16:1(9Z)/22:5(4Z,7Z,10Z,13Z,16Z)) (SMP0316609)

Organism: Mus musculus
Category: Metabolite Pathway / Metabolic

Reactions among these elements
1. Dihydroxyacetone phosphate + NADH => Glycerol 3-phosphate + NAD; catalysed by Glycerol-3-phosphate dehydrogenase [NAD(+)], cytoplasmic (Gpd1)
2. Eicosapentaenoyl-CoA + Glycerol 3-phosphate => Coenzyme A + LysoPA(20:5(5Z,8Z,11Z,14Z,17Z)/0:0); catalysed by Glycerol-3-phosphate acyltransferase (Gpam)

Proteins
Glycerol-3-phosphate dehydrogenase [NAD(+)], cytoplasmic (Gpd1, P13707); Glycerol-3-phosphate dehydrogenase [NAD(+)], cytoplasmic (Gpd1, Q5DTS5); 1-Acyl-sn-glycerol-3-phosphate acyltransferase epsilon (Agpat5, Q9D1E8); 1-acyl-sn-glycerol-3-phosphate acyltransferase epsilon (Agpat5, Q8CGN6); Phosphatidate cytidylyltransferase 2 (Cds2, Q99L43); Phosphatidate cytidylyltransferase 2 (Cds2, Q6NSU1); CDP-diacylglycerol--glycerol-3-phosphate 3-phosphatidyltransferase, mitochondrial (Pgs1, Q8BHF7); CDP-diacylglycerol--glycerol-3-phosphate 3-phosphatidyltransferase, mitochondrial (Pgs1, Q8R4R7); Phosphatidylglycerophosphatase and protein-tyrosine phosphatase 1 (Ptpmt1, Q66GT5); Phosphatidylglycerophosphatase and protein-tyrosine phosphatase 1 (Ptpmt1, Q9D622); Glycerol-3-phosphate acyltransferase; Cardiolipin synthase

Genes in the diagram
Gpam, Crls1

Metabolites
CDP-DG(16:1(9Z)/22:5(4Z,7Z,10Z,13Z,16Z)); Coenzyme A; Cytidine monophosphate; Cytidine triphosphate; Dihydroxyacetone phosphate; Eicosapentaenoyl-CoA; Glycerol 3-phosphate; Hydrogen Ion; LysoPA(20:5(5Z,8Z,11Z,14Z,17Z)/0:0); NAD; NADH; PA(20:5(5Z,8Z,11Z,14Z,17Z)/16:1(9Z)); Palmitoleyl-CoA; PG(16:0/16:0); Phosphate; Pyrophosphate; Water

Description
Cardiolipin (CL) is an important component of the inner mitochondrial membrane where it constitutes about 20% of the total lipid composition. It is essential for the optimal function of numerous enzymes that are involved in mitochondrial energy metabolism (Wikipedia). Cardiolipin biosynthesis occurs mainly in the mitochondria, but there also exists an alternative synthesis route for CDP-diacylglycerol that takes place in the endoplasmic reticulum. This second route may supplement this pathway. All membrane-localized enzymes are coloured dark green in the image. First, dihydroxyacetone phosphate (or glycerone phosphate) from glycolysis is used by the cytosolic enzyme glycerol-3-phosphate dehydrogenase [NAD(+)] to synthesize sn-glycerol 3-phosphate. Second, the mitochondrial outer membrane enzyme glycerol-3-phosphate acyltransferase esterifies an acyl-group to the sn-1 position of sn-glycerol 3-phosphate to form 1-acyl-sn-glycerol 3-phosphate (lysophosphatidic acid or LPA). Third, the enzyme 1-acyl-sn-glycerol-3-phosphate acyltransferase converts LPA into phosphatidic acid (PA or 1,2-diacyl-sn-glycerol 3-phosphate) by esterifying an acyl-group to the sn-2 position of the glycerol backbone. PA is then transferred to the inner mitochondrial membrane to continue cardiolipin synthesis. Fourth, magnesium-dependent phosphatidate cytidylyltransferase catalyzes the conversion of PA into CDP-diacylglycerol. Fifth, CDP-diacylglycerol--glycerol-3-phosphate 3-phosphatidyltransferase synthesizes phosphatidylglycerophosphate (PGP). Sixth, phosphatidylglycerophosphatase and protein-tyrosine phosphatase dephosphorylates PGP to form phosphatidylglycerol (PG). Last, cardiolipin synthase catalyzes the synthesis of cardiolipin by transferring a phosphatidyl group from a second CDP-diacylglycerol to PG. It requires a divalent metal cation cofactor.

References
PMID 3027100, PMID 3755721, PMID 3015943, PMID 1721057, PMID 16682971, PMID 16141072